Pathway: Biosynthesis of secondary metabolites - Bifidobacterium bifidum S17 (part 2 of 2)
KEGG pathway bbi01110
Organism: Bifidobacterium bifidum S17 (Prokaryotes > Bacteria > Actinomycetota > Bifidobacterium)
Derived from the reference map by orthology, which does not show that the pathway is active here.

[Further reactions]
Menaquinone <=> Menaquinol. Menaquinone + H+ + NADH <=> Menaquinol + NAD+ (R02964, EC 1.6.5.2). Catalysed by NAD(P)H dehydrogenase (quinone): BBIF_1053.
Phylloquinol <=> Phylloquinone. Phylloquinone + NADH + H+ <=> Phylloquinol + NAD+ (R03816, EC 1.6.5.2). Catalysed by NAD(P)H dehydrogenase (quinone): BBIF_1053.
(S)-2-Acetolactate <=> (R)-Acetoin. (S)-2-Acetolactate <=> (R)-Acetoin + CO2 (R02948, EC 4.1.1.5). Catalysed by acetolactate decarboxylase: aldB (BBIF_1508).
L-Valine <=> 3-Methyl-2-oxobutanoic acid. L-Valine + Pyruvate <=> 3-Methyl-2-oxobutanoic acid + L-Alanine (R01215, EC 2.6.1.66). Catalysed by alanine-synthesizing transaminase: BBIF_0870.
2-Oxoglutarate <=> Succinyl-CoA. 2-Oxoglutarate + CoA + NAD+ <=> Succinyl-CoA + CO2 + NADH + H+ (R08549, EC 1.2.1.105). Catalysed by dihydrolipoyl dehydrogenase: pdhD.
L-Glutamate <=> 2-Oxoglutarate. 2 L-Glutamate + NADP+ <=> L-Glutamine + 2-Oxoglutarate + NADPH + H+ (R00114, EC 1.4.1.13). Catalysed by glutamate synthase (NADPH) large chain: gltB (BBIF_0872); glutamate synthase (NADPH) small chain: gltD (BBIF_0873).
L-Glutamate <=> L-Glutamyl 5-phosphate. ATP + L-Glutamate <=> ADP + L-Glutamyl 5-phosphate (R00239, EC 2.7.2.11). Catalysed by glutamate 5-kinase: proB (BBIF_0277).
L-Glutamate <=> N-Acetyl-L-glutamate. Acetyl-CoA + L-Glutamate <=> CoA + N-Acetyl-L-glutamate (R00259, EC 2.3.1.1). Catalysed by glutamate N-acetyltransferase / amino-acid N-acetyltransferase: argJ (BBIF_1102).
N-Acetyl-L-glutamate <=> N-Acetyl-L-glutamate 5-phosphate. ATP + N-Acetyl-L-glutamate <=> ADP + N-Acetyl-L-glutamate 5-phosphate (R02649, EC 2.7.2.8). Catalysed by acetylglutamate kinase: argB (BBIF_1101).
3-Phospho-D-glycerate <=> 3-Phospho-D-glyceroyl phosphate. ATP + 3-Phospho-D-glycerate <=> ADP + 3-Phospho-D-glyceroyl phosphate (R01512, EC 2.7.2.3). Catalysed by phosphoglycerate kinase: pgk (BBIF_0982).
3-Phospho-D-glycerate <=> 3-Phosphonooxypyruvate. 3-Phospho-D-glycerate + NAD+ <=> 3-Phosphonooxypyruvate + NADH + H+ (R01513, EC 1.1.1.95). Catalysed by D-3-phosphoglycerate dehydrogenase / 2-oxoglutarate reductase: serA (BBIF_0569).
L-Serine <=> Pyruvate. L-Serine <=> Pyruvate + Ammonia (R00220, EC 4.3.1.17, 4.3.1.19). Catalysed by L-serine dehydratase: sdaA (BBIF_0747); threonine dehydratase: tdcB (BBIF_1749).
L-Serine <=> O-Phospho-L-serine. O-Phospho-L-serine + H2O <=> L-Serine + Orthophosphate (R00582, EC 3.1.3.3). Catalysed by phosphoserine phosphatase: serB1 (BBIF_0653).
O-Phospho-L-serine <=> 3-Phosphonooxypyruvate. O-Phospho-L-serine + 2-Oxoglutarate <=> 3-Phosphonooxypyruvate + L-Glutamate (R04173, EC 2.6.1.52). Catalysed by phosphoserine aminotransferase: serC (BBIF_1428).
L-Serine <=> L-Cysteine. L-Serine + Hydrogen sulfide <=> L-Cysteine + H2O (R00891, EC 4.2.1.22). Catalysed by cystathionine beta-synthase: cysK (BBIF_1302).
L-Serine <=> L-Cystathionine. L-Serine + L-Homocysteine <=> L-Cystathionine + H2O (R01290, EC 4.2.1.22). Catalysed by cystathionine beta-synthase: cysK.
L-Cystathionine <=> L-Homocysteine. L-Cystathionine + H2O <=> L-Homocysteine + Ammonia + Pyruvate (R01286, EC 4.4.1.13). Catalysed by cysteine-S-conjugate beta-lyase: metC (BBIF_1324); cysteine-S-conjugate beta-lyase: BBIF_1175.
2-(2'-Methylthio)ethylmalic acid <=> 3-(2'-Methylthio)ethylmalic acid (R08620, EC 4.2.1.170). Catalysed by 3-isopropylmalate/(R)-2-methylmalate dehydratase large subunit: leuC.
2-Oxo-5-methylthiopentanoic acid <=> Homomethionine. 2-Oxo-5-methylthiopentanoic acid + L-Amino acid <=> Homomethionine + 2-Oxo acid (R08622, EC 2.6.1.-). Catalysed by branched-chain amino acid aminotransferase: ilvE2.
L-Homocysteine <=> L-Methionine. 5-Methyltetrahydropteroyltri-L-glutamate + L-Homocysteine <=> Tetrahydropteroyltri-L-glutamate + L-Methionine (R04405, EC 2.1.1.14). Catalysed by 5-methyltetrahydropteroyltriglutamate--homocysteine methyltransferase: metE (BBIF_0889).
D-Glycerate <=> 2-Phospho-D-glycerate. D-Glycerate + ATP <=> 2-Phospho-D-glycerate + ADP (R08572, EC 2.7.1.165). Catalysed by glycerate 2-kinase: glxK (BBIF_1326).
2-Phospho-D-glycerate <=> Phosphoenolpyruvate. 2-Phospho-D-glycerate <=> Phosphoenolpyruvate + H2O (R00658, EC 4.2.1.11). Catalysed by enolase 1/2/3: eno (BBIF_0742).
2-Phospho-D-glycerate <=> 3-Phospho-D-glycerate (R01518, EC 5.4.2.11). Catalysed by 2,3-bisphosphoglycerate-dependent phosphoglycerate mutase: gpm3 (BBIF_1032), gpm5 (BBIF_1433).
Ammonia <=> L-Glutamine. L-Glutamine + H2O <=> L-Glutamate + Ammonia (R00256, EC 6.3.5.5). Catalysed by carbamoyl-phosphate synthase large subunit: carB; carbamoyl-phosphate synthase small subunit: carA.
L-Proline <=> (S)-1-Pyrroline-5-carboxylate. L-Proline + NAD+ <=> (S)-1-Pyrroline-5-carboxylate + NADH + H+ (R01248, EC 1.5.1.2). Catalysed by pyrroline-5-carboxylate reductase: proC (BBIF_1157).
L-Proline <=> (S)-1-Pyrroline-5-carboxylate. L-Proline + NADP+ <=> (S)-1-Pyrroline-5-carboxylate + NADPH + H+ (R01251, EC 1.5.1.2). Catalysed by pyrroline-5-carboxylate reductase: proC.
Links sn-Glycerol 3-phosphate and Glycerol. sn-Glycerol 3-phosphate + H2O <=> Glycerol + Orthophosphate (R00841, EC 3.1.3.21). Catalysed by glycerol-1-phosphatase: BBIF_1082.
Links D-Glyceraldehyde and D-Glycerate. D-Glyceraldehyde + NAD+ + H2O <=> D-Glycerate + NADH + H+ (R01752, EC 1.2.1.3). Catalysed by aldehyde dehydrogenase (NAD+): aldH.
Phosphatidate <=> CDP-diacylglycerol. CTP + Phosphatidate <=> Diphosphate + CDP-diacylglycerol (R01799, EC 2.7.7.41). Catalysed by phosphatidate cytidylyltransferase: cdsA (BBIF_1008).
Phosphatidate <=> 1-Acyl-sn-glycerol 3-phosphate. Phosphatidate + CoA <=> 1-Acyl-sn-glycerol 3-phosphate + Acyl-CoA (R02241, EC 2.3.1.51). Catalysed by 1-acyl-sn-glycerol-3-phosphate acyltransferase: plsC (BBIF_1220).
L-Glutamate 5-semialdehyde <=> L-Glutamyl 5-phosphate. L-Glutamate 5-semialdehyde + Orthophosphate + NADP+ <=> L-Glutamyl 5-phosphate + NADPH + H+ (R03313, EC 1.2.1.41). Catalysed by glutamate-5-semialdehyde dehydrogenase: proA (BBIF_1068).
N-Acetyl-L-glutamate 5-semialdehyde <=> N-Acetyl-L-glutamate 5-phosphate. N-Acetyl-L-glutamate 5-semialdehyde + Orthophosphate + NADP+ <=> N-Acetyl-L-glutamate 5-phosphate + NADPH + H+ (R03443, EC 1.2.1.38). Catalysed by N-acetyl-gamma-glutamyl-phosphate reductase: argC (BBIF_1103).
sn-Glycerol 3-phosphate <=> Glycerone phosphate. sn-Glycerol 3-phosphate + NAD+ <=> Glycerone phosphate + NADH + H+ (R00842, EC 1.1.1.94). Catalysed by glycerol-3-phosphate dehydrogenase (NAD(P)+): gpsA (BBIF_0282).
sn-Glycerol 3-phosphate <=> Glycerone phosphate. sn-Glycerol 3-phosphate + NADP+ <=> Glycerone phosphate + NADPH + H+ (R00844, EC 1.1.1.94). Catalysed by glycerol-3-phosphate dehydrogenase (NAD(P)+): gpsA.
D-Ribulose 5-phosphate <=> D-Xylulose 5-phosphate (R01529, EC 5.1.3.1). Catalysed by ribulose-phosphate 3-epimerase: rpe1 (BBIF_0944).
D-Fructose 1,6-bisphosphate <=> Glycerone phosphate + D-Glyceraldehyde 3-phosphate (R01068, EC 4.1.2.13). Catalysed by fructose-bisphosphate aldolase, class II: fba (BBIF_0175).
D-Glyceraldehyde 3-phosphate <=> Glycerone phosphate (R01015, EC 5.3.1.1). Catalysed by triosephosphate isomerase (TIM): tpi (BBIF_0981).
D-Glyceraldehyde 3-phosphate <=> 3-Phospho-D-glyceroyl phosphate. D-Glyceraldehyde 3-phosphate + Orthophosphate + NAD+ <=> 3-Phospho-D-glyceroyl phosphate + NADH + H+ (R01061, EC 1.2.1.12). Catalysed by glyceraldehyde 3-phosphate dehydrogenase (phosphorylating): gap (BBIF_0612).
D-Glyceraldehyde 3-phosphate + D-Fructose 6-phosphate <=> D-Erythrose 4-phosphate + D-Xylulose 5-phosphate. D-Fructose 6-phosphate + D-Glyceraldehyde 3-phosphate <=> D-Erythrose 4-phosphate + D-Xylulose 5-phosphate (R01067, EC 2.2.1.1). Catalysed by transketolase: tkt (BBIF_0972).
D-Glyceraldehyde 3-phosphate + Sedoheptulose 7-phosphate <=> D-Xylulose 5-phosphate + D-Ribose 5-phosphate. Sedoheptulose 7-phosphate + D-Glyceraldehyde 3-phosphate <=> D-Ribose 5-phosphate + D-Xylulose 5-phosphate (R01641, EC 2.2.1.1). Catalysed by transketolase: tkt.
D-Ribose 5-phosphate <=> 5-Phospho-alpha-D-ribose 1-diphosphate. ATP + D-Ribose 5-phosphate <=> AMP + 5-Phospho-alpha-D-ribose 1-diphosphate (R01049, EC 2.7.6.1). Catalysed by ribose-phosphate pyrophosphokinase: prsA1 (BBIF_0286), prsA2 (BBIF_1065).
D-Ribose 5-phosphate <=> D-Ribulose 5-phosphate (R01056, EC 5.3.1.6). Catalysed by ribose 5-phosphate isomerase A: rpi (BBIF_1463).
D-Glyceraldehyde 3-phosphate + Sedoheptulose 7-phosphate <=> D-Erythrose 4-phosphate + D-Fructose 6-phosphate. Sedoheptulose 7-phosphate + D-Glyceraldehyde 3-phosphate <=> D-Erythrose 4-phosphate + D-Fructose 6-phosphate (R08575, EC 2.2.1.2). Catalysed by transaldolase: tal (BBIF_0973).
2-Oxoadipate <=> Glutaryl-CoA. 2-Oxoadipate + CoA + NAD+ <=> Glutaryl-CoA + CO2 + NADH + H+ (R01933, EC 1.2.1.-). Catalysed by dihydrolipoyl dehydrogenase: pdhD.
Indole <=> L-Tryptophan. L-Serine + Indole <=> L-Tryptophan + H2O (R00674, EC 4.2.1.20). Catalysed by tryptophan synthase alpha chain: trpA; tryptophan synthase beta chain: trpBC.
Propanoyl-CoA <=> (S)-Methylmalonyl-CoA. ATP + Propanoyl-CoA + HCO3- <=> ADP + Orthophosphate + (S)-Methylmalonyl-CoA (R01859, EC 6.4.1.3). Catalysed by propionyl-CoA carboxylase beta subunit: accD (BBIF_1580); acetyl-CoA/propionyl-CoA/long-chain acyl-CoA carboxylase, biotin carboxylase, biotin carboxyl carrier protein: accC.
Prephenate <=> 3-(4-Hydroxyphenyl)pyruvate. Prephenate + NAD+ <=> 3-(4-Hydroxyphenyl)pyruvate + CO2 + NADH + H+ (R01728, EC 1.3.1.12). Catalysed by prephenate dehydrogenase: tyrA1 (BBIF_0630).
Isocitrate <=> Oxalosuccinate. Isocitrate + NADP+ <=> Oxalosuccinate + NADPH + H+ (R01899, EC 1.1.1.42). Catalysed by isocitrate dehydrogenase: icdA (BBIF_1018).
Oxalosuccinate <=> 2-Oxoglutarate. Oxalosuccinate <=> 2-Oxoglutarate + CO2 (R00268, EC 1.1.1.42). Catalysed by isocitrate dehydrogenase: icdA.
D-Glucose 1-phosphate <=> alpha-D-Glucose 6-phosphate (R00959, EC 5.4.2.2). Catalysed by phosphoglucomutase: pgm (BBIF_1459).
alpha-D-Glucose 6-phosphate <=> beta-D-Glucose 6-phosphate (R02739, EC 5.1.3.15, 5.3.1.9). Catalysed by glucose-6-phosphate 1-epimerase: BBIF_1358; glucose-6-phosphate isomerase: gpi (BBIF_0363).
beta-D-Glucose 6-phosphate <=> D-Glucono-1,5-lactone 6-phosphate. beta-D-Glucose 6-phosphate + NADP+ <=> D-Glucono-1,5-lactone 6-phosphate + NADPH + H+ (R02736, EC 1.1.1.363, 1.1.1.49). Catalysed by glucose-6-phosphate 1-dehydrogenase: zwf (BBIF_1447).
D-Glucono-1,5-lactone 6-phosphate <=> 6-Phospho-D-gluconate. D-Glucono-1,5-lactone 6-phosphate + H2O <=> 6-Phospho-D-gluconate (R02035, EC 3.1.1.31). Catalysed by 6-phosphogluconolactonase: pgl (BBIF_1445).
6-Phospho-D-gluconate <=> D-Ribulose 5-phosphate. 6-Phospho-D-gluconate + NADP+ <=> D-Ribulose 5-phosphate + CO2 + NADPH + H+ (R01528, EC 1.1.1.44). Catalysed by 6-phosphogluconate dehydrogenase: gnt (BBIF_1443).
6-Phospho-D-gluconate <=> D-Ribulose 5-phosphate. 6-Phospho-D-gluconate + NAD+ <=> D-Ribulose 5-phosphate + CO2 + NADH + H+ (R10221, EC 1.1.1.343). Catalysed by 6-phosphogluconate dehydrogenase: gnt.
beta-D-Glucose 6-phosphate <=> D-Glucono-1,5-lactone 6-phosphate. beta-D-Glucose 6-phosphate + NAD+ <=> D-Glucono-1,5-lactone 6-phosphate + NADH + H+ (R10907, EC 1.1.1.363). Catalysed by glucose-6-phosphate 1-dehydrogenase: zwf.
alpha-D-Glucose 6-phosphate <=> beta-D-Fructose 6-phosphate (R02740, EC 5.3.1.9). Catalysed by glucose-6-phosphate isomerase: gpi.
alpha-D-Glucose 6-phosphate <=> D-Fructose 6-phosphate (R13199, EC 5.3.1.9). Catalysed by glucose-6-phosphate isomerase: gpi.
D-Glucose 1-phosphate <=> D-Glucose 6-phosphate (R08639, EC 5.4.2.2). Catalysed by phosphoglucomutase: pgm.
D-Glucose 6-phosphate <=> D-Glucose. ATP + D-Glucose <=> ADP + D-Glucose 6-phosphate (R00299, EC 2.7.1.2). Catalysed by glucokinase: BBIF_0396, BBIF_0999, glk2 (BBIF_1369).
D-Glucose 6-phosphate <=> D-Fructose 6-phosphate (R00771, EC 5.3.1.9). Catalysed by glucose-6-phosphate isomerase: gpi.
1D-myo-Inositol 3-phosphate <=> myo-Inositol. 1D-myo-Inositol 3-phosphate + H2O <=> myo-Inositol + Orthophosphate (R01187, EC 3.1.3.25). Catalysed by myo-inositol-1(or 4)-monophosphatase: BBIF_0656.
myo-Inositol <=> 2,4,6/3,5-Pentahydroxycyclohexanone. myo-Inositol + NAD+ <=> 2,4,6/3,5-Pentahydroxycyclohexanone + NADH + H+ (R01183, EC 1.1.1.18). Catalysed by myo-inositol 2-dehydrogenase / D-chiro-inositol 1-dehydrogenase: iolG (BBIF_1355).
Starch <=> D-Glucose 1-phosphate. Starch + Orthophosphate <=> Amylose + D-Glucose 1-phosphate (R02111, EC 2.4.1.1). Catalysed by glycogen phosphorylase: glgP1 (BBIF_0126); 4-alpha-glucanotransferase: malQ (BBIF_1514).
Starch <=> Maltose + Dextrin. Starch <=> Dextrin + Maltose (R02112, EC 3.2.1.133). Catalysed by cyclomaltodextrinase / maltogenic alpha-amylase / neopullulanase: BBIF_1060.
Maltodextrin <=> Maltose. Maltodextrin + H2O <=> Maltose (R11262, EC 3.2.1.133). Catalysed by cyclomaltodextrinase / maltogenic alpha-amylase / neopullulanase: BBIF_1060.
L-Homoserine <=> O-Succinyl-L-homoserine. Succinyl-CoA + L-Homoserine <=> CoA + O-Succinyl-L-homoserine (R01777, EC 2.3.1.46). Catalysed by homoserine O-succinyltransferase/O-acetyltransferase: metA (BBIF_1595).
O-Succinyl-L-homoserine <=> Succinate + L-Cystathionine. O-Succinyl-L-homoserine + L-Cysteine <=> L-Cystathionine + Succinate (R03260, EC 2.5.1.48). Catalysed by cystathionine gamma-synthase: metB (BBIF_1301), BBIF_1569.
Succinate <=> Succinyl-CoA. ATP + Succinate + CoA <=> ADP + Orthophosphate + Succinyl-CoA (R00405, EC 6.2.1.5). Catalysed by succinyl-CoA synthetase alpha subunit: sucD (BBIF_0954); succinyl-CoA synthetase beta subunit: sucC (BBIF_0955).
Succinate <=> Fumarate. Quinone + Succinate <=> Hydroquinone + Fumarate (R02164, EC 1.3.5.1). Catalysed by succinate dehydrogenase flavoprotein subunit: sdhA (BBIF_1167); succinate dehydrogenase iron-sulfur subunit: sdhB (BBIF_1171).
L-Threonine <=> Glycine. L-Threonine <=> Glycine + Acetaldehyde (R00751, EC 4.1.2.48). Catalysed by threonine aldolase: BBIF_1255.
L-Threonine <=> 2-Oxobutanoate. L-Threonine <=> 2-Oxobutanoate + Ammonia (R00996, EC 4.3.1.19). Catalysed by threonine dehydratase: tdcB.
Penicillin <=> Penicilloic acid. Penicillin + H2O <=> Penicilloic acid (R06363, EC 3.5.2.6). Catalysed by beta-lactamase class A: ampC (BBIF_1359), BBIF_1524.
Aminofructose 6-phosphate <=> Iminoerythrose 4-phosphate. Aminofructose 6-phosphate + D-Ribose 5-phosphate <=> Iminoerythrose 4-phosphate + Sedoheptulose 7-phosphate (R06590, EC 2.2.1.1). Catalysed by transketolase: tkt.
AMP <=> ADP. ATP + AMP <=> 2 ADP (R00127, EC 2.7.4.3). Catalysed by adenylate kinase: adk (BBIF_1483).
IMP <=> 1-(5'-Phosphoribosyl)-5-formamido-4-imidazolecarboxamide. IMP + H2O <=> 1-(5'-Phosphoribosyl)-5-formamido-4-imidazolecarboxamide (R01127, EC 3.5.4.10). Catalysed by phosphoribosylaminoimidazolecarboxamide formyltransferase / IMP cyclohydrolase: purH (BBIF_0952).
IMP <=> Xanthosine 5'-phosphate. IMP + NAD+ + H2O <=> Xanthosine 5'-phosphate + NADH + H+ (R01130, EC 1.1.1.205). Catalysed by IMP dehydrogenase: guaB1 (BBIF_1017), guaB (BBIF_1346).
Xanthosine 5'-phosphate <=> Xanthine. Xanthosine 5'-phosphate + Diphosphate <=> Xanthine + 5-Phospho-alpha-D-ribose 1-diphosphate (R02142, EC 2.4.2.22, 2.4.2.8). Catalysed by hypoxanthine phosphoribosyltransferase: hprT (BBIF_1389); xanthine phosphoribosyltransferase: xpt (BBIF_0821).
Xanthosine 5'-phosphate <=> Xanthosine. Xanthosine 5'-phosphate + H2O <=> Xanthosine + Orthophosphate (R02719, EC 3.1.3.5). Catalysed by 5'-nucleotidase: BBIF_1452.
L-Asparagine <=> L-Aspartate. L-Asparagine + H2O <=> L-Aspartate + Ammonia (R00485, EC 3.5.1.1). Catalysed by L-asparaginase / beta-aspartyl-peptidase: BBIF_1156.
(S)-Lactate <=> Pyruvate. (S)-Lactate + NAD+ <=> Pyruvate + NADH + H+ (R00703, EC 1.1.1.27). Catalysed by L-lactate dehydrogenase: ldh2 (BBIF_0564), ldh3 (BBIF_0979).
Ethanol <=> Acetaldehyde. Ethanol + NAD+ <=> Acetaldehyde + NADH + H+ (R00754, EC 1.1.1.1). Catalysed by alcohol dehydrogenase: BBIF_0901; acetaldehyde dehydrogenase / alcohol dehydrogenase: adh3 (BBIF_1509).
5-Phosphoribosylamine <=> 5-Phospho-alpha-D-ribose 1-diphosphate. 5-Phosphoribosylamine + Diphosphate + L-Glutamate <=> L-Glutamine + 5-Phospho-alpha-D-ribose 1-diphosphate + H2O (R01072, EC 2.4.2.14). Catalysed by amidophosphoribosyltransferase: purF (BBIF_1268).
L-Leucine <=> 4-Methyl-2-oxopentanoate. L-Leucine + 2-Oxoglutarate <=> 4-Methyl-2-oxopentanoate + L-Glutamate (R01090, EC 2.6.1.42). Catalysed by branched-chain amino acid aminotransferase: ilvE2.
alpha-D-Glucose <=> beta-D-Glucose (R01602, EC 5.1.3.3). Catalysed by aldose 1-epimerase: BBIF_0608.
beta-D-Glucose <=> beta-D-Glucose 6-phosphate. ATP + beta-D-Glucose <=> ADP + beta-D-Glucose 6-phosphate (R01600, EC 2.7.1.2). Catalysed by glucokinase: BBIF_0396, BBIF_0999, glk2.
beta-D-Glucose <=> beta-D-Glucose 6-phosphate. Polyphosphate + beta-D-Glucose <=> Polyphosphate + beta-D-Glucose 6-phosphate (R02187, EC 2.7.1.63). Catalysed by polyphosphate glucokinase: ppgK (BBIF_0700).
Apo-[acyl-carrier protein] <=> Acyl-carrier protein. CoA + Apo-[acyl-carrier protein] <=> Adenosine 3',5'-bisphosphate + Acyl-carrier protein (R01625, EC 2.7.8.7). Catalysed by holo-[acyl-carrier protein] synthase: BBIF_1578.
alpha-D-Glucose <=> alpha-D-Glucose 6-phosphate. ATP + alpha-D-Glucose <=> ADP + alpha-D-Glucose 6-phosphate (R01786, EC 2.7.1.2). Catalysed by glucokinase: BBIF_0396, BBIF_0999, glk2.
alpha-D-Glucose <=> alpha-D-Glucose 6-phosphate. Polyphosphate + alpha-D-Glucose <=> Polyphosphate + alpha-D-Glucose 6-phosphate (R02189, EC 2.7.1.63). Catalysed by polyphosphate glucokinase: ppgK.
N-Acetylornithine <=> N-Acetyl-L-glutamate 5-semialdehyde. N-Acetylornithine + 2-Oxoglutarate <=> N-Acetyl-L-glutamate 5-semialdehyde + L-Glutamate (R02283, EC 2.6.1.11). Catalysed by acetylornithine/N-succinyldiaminopimelate aminotransferase: argD (BBIF_1100).
5-Phosphoribosylamine <=> 5'-Phosphoribosylglycinamide. ATP + 5-Phosphoribosylamine + Glycine <=> ADP + Orthophosphate + 5'-Phosphoribosylglycinamide (R04144, EC 6.3.4.13). Catalysed by phosphoribosylamine---glycine ligase: purD (BBIF_1270).
5'-Phosphoribosyl-N-formylglycinamide <=> 2-(Formamido)-N1-(5'-phosphoribosyl)acetamidine. ATP + 5'-Phosphoribosyl-N-formylglycinamide + L-Glutamine + H2O <=> ADP + Orthophosphate + 2-(Formamido)-N1-(5'-phosphoribosyl)acetamidine + L-Glutamate (R04463, EC 6.3.5.3). Catalysed by phosphoribosylformylglycinamidine synthase: purL (BBIF_1260).
2-(Formamido)-N1-(5'-phosphoribosyl)acetamidine <=> Aminoimidazole ribotide. ATP + 2-(Formamido)-N1-(5'-phosphoribosyl)acetamidine <=> ADP + Orthophosphate + Aminoimidazole ribotide (R04208, EC 6.3.3.1). Catalysed by phosphoribosylformylglycinamidine cyclo-ligase: purM (BBIF_1269).
Aminoimidazole ribotide <=> 5-Carboxyamino-1-(5-phospho-D-ribosyl)imidazole. ATP + Aminoimidazole ribotide + HCO3- <=> ADP + Orthophosphate + 5-Carboxyamino-1-(5-phospho-D-ribosyl)imidazole (R07404, EC 6.3.4.18). Catalysed by 5-(carboxyamino)imidazole ribonucleotide synthase: purK (BBIF_1286).
5-Carboxyamino-1-(5-phospho-D-ribosyl)imidazole <=> 1-(5-Phospho-D-ribosyl)-5-amino-4-imidazolecarboxylate (R07405, EC 5.4.99.18). Catalysed by 5-(carboxyamino)imidazole ribonucleotide mutase: purE (BBIF_1287).
1-(5-Phospho-D-ribosyl)-5-amino-4-imidazolecarboxylate <=> 1-(5'-Phosphoribosyl)-5-amino-4-(N-succinocarboxamide)-imidazole. ATP + 1-(5-Phospho-D-ribosyl)-5-amino-4-imidazolecarboxylate + L-Aspartate <=> ADP + Orthophosphate + 1-(5'-Phosphoribosyl)-5-amino-4-(N-succinocarboxamide)-imidazole (R04591, EC 6.3.2.6). Catalysed by phosphoribosylaminoimidazole-succinocarboxamide synthase: purC (BBIF_1259).
1-(5'-Phosphoribosyl)-5-amino-4-(N-succinocarboxamide)-imidazole <=> 1-(5'-Phosphoribosyl)-5-amino-4-imidazolecarboxamide. 1-(5'-Phosphoribosyl)-5-amino-4-(N-succinocarboxamide)-imidazole <=> Fumarate + 1-(5'-Phosphoribosyl)-5-amino-4-imidazolecarboxamide (R04559, EC 4.3.2.2). Catalysed by adenylosuccinate lyase: purB (BBIF_0661).
1-(5'-Phosphoribosyl)-5-amino-4-imidazolecarboxamide <=> 1-(5'-Phosphoribosyl)-5-formamido-4-imidazolecarboxamide. 10-Formyltetrahydrofolate + 1-(5'-Phosphoribosyl)-5-amino-4-imidazolecarboxamide <=> Tetrahydrofolate + 1-(5'-Phosphoribosyl)-5-formamido-4-imidazolecarboxamide (R04560, EC 2.1.2.3). Catalysed by phosphoribosylaminoimidazolecarboxamide formyltransferase / IMP cyclohydrolase: purH.
5'-Phosphoribosylglycinamide <=> 5'-Phosphoribosyl-N-formylglycinamide. Formate + ATP + 5'-Phosphoribosylglycinamide <=> ADP + Orthophosphate + 5'-Phosphoribosyl-N-formylglycinamide (R06974, EC 6.3.1.21). Catalysed by phosphoribosylglycinamide formyltransferase 2: purT (BBIF_1258).
Very-long-chain acyl-CoA <=> Very-long-chain alpha-carboxyacyl-CoA. ATP + Very-long-chain acyl-CoA + HCO3- <=> ADP + Orthophosphate + Very-long-chain alpha-carboxyacyl-CoA (R13256, EC 6.4.1.-). Catalysed by acetyl-CoA/propionyl-CoA/long-chain acyl-CoA carboxylase, biotin carboxylase, biotin carboxyl carrier protein: accC.
Links Sinigrin and Sinigrin-6-phosphate. Sinigrin + Protein N(pi)-phospho-L-histidine <=> Sinigrin-6-phosphate + Protein histidine (R13791, EC 2.7.1.-). Catalysed by beta-glucoside PTS system EIICBA component: pstG (BBIF_1455).
UDP-glucose <=> D-Glucose 1-phosphate. UTP + D-Glucose 1-phosphate <=> Diphosphate + UDP-glucose (R00289, EC 2.7.7.9). Catalysed by UTP--glucose-1-phosphate uridylyltransferase: ugpA (BBIF_0924).
D-Fructose <=> D-Fructose 6-phosphate. ATP + D-Fructose <=> ADP + D-Fructose 6-phosphate (R00760, EC 2.7.1.4). Catalysed by fructokinase: BBIF_0586.
Sucrose <=> D-Fructose. Sucrose + H2O <=> D-Fructose + D-Glucose (R00801, EC 3.2.1.20). Catalysed by alpha-glucosidase: agl (BBIF_1345).
Enzyme N6-(dihydrolipoyl)lysine + NAD+ <=> Enzyme N6-(lipoyl)lysine + NADH + H+ (R07618, EC 1.8.1.4). Catalysed by dihydrolipoyl dehydrogenase: pdhD.
Sinigrin-6-phosphate + H2O <=> Allyl isothiocyanate + Sulfate + D-Glucose 6-phosphate (R13792, EC 3.2.1.86). Catalysed by 6-phospho-beta-glucosidase: bglA (BBIF_1657).

[Modules complete in this genome]
Valine/isoleucine biosynthesis, pyruvate => valine / 2-oxobutanoate => isoleucine (M00019)
Threonine biosynthesis, aspartate => homoserine => threonine (M00018)
Leucine biosynthesis, 2-oxoisovalerate => 2-oxoisocaproate (M00432)
dTDP-L-Rha biosynthesis, Glc-1P => dTDP-L-Rha (M00793)
